One subsystem of AGORA2 Salmonella enterica subsp enterica serovar Enteritidis str 648905 5 18, a genome-scale metabolic model of Salmonella enterica subsp enterica serovar Enteritidis str 648905 5 18, version 2.01: 419 reactions (part 1 of 2).

reaction | equation | compartment | EC | gene rule | PMID
(S)-propane-1,2-diol diffusion extracellular to periplasm | (S)-propane-1,2-diol [extracellular space] <=> (S)-propane-1,2-diol [periplasm] | several | - | - | -
S-Propane-1,2-diol facilitated transport, periplasmatic | (S)-propane-1,2-diol [periplasm] <=> (S)-propane-1,2-diol [cytosol] | several | - | - | -
1,5-Diaminopentane diffusion extracellular to periplasm | 1,5-Diaminopentane [extracellular space] <=> 1,5-Diaminopentane [periplasm] | several | - | - | -
Lysine/Cadaverine antiporter, periplasmatic | 1,5-Diaminopentane [cytosol] + H+ [periplasm] + L-lysine [periplasm] <=> 1,5-Diaminopentane [periplasm] + H+ [cytosol] + L-lysine [cytosol] | several | - | - | -
L-lysine reversible transport via proton symport, periplasmatic | H+ [periplasm] + L-lysine [periplasm] <=> H+ [cytosol] + L-lysine [cytosol] | several | - | - | -
L-lysine transport out via proton antiport (cytoplasm to extracellular), periplasmatic | H+ [periplasm] + L-lysine [cytosol] => H+ [cytosol] + L-lysine [periplasm] | several | - | - | -
L-lysine diffusion extracellular to periplasm | L-lysine [extracellular space] <=> L-lysine [periplasm] | several | - | - | -
1,5-Diaminopentane (cadaverine) export, periplasmatic | 1,5-Diaminopentane [cytosol] => 1,5-Diaminopentane [periplasm] | several | - | - | -
2-Dehydro-3-deoxy-D-gluconate diffusion extracellular to periplasm | 2-Dehydro-3-deoxy-D-gluconate [extracellular space] <=> 2-Dehydro-3-deoxy-D-gluconate [periplasm] | several | - | - | -
2-dehydro-3-deoxy-D-gluconate transport via proton symport, reversible, periplasmatic | 2-Dehydro-3-deoxy-D-gluconate [periplasm] + H+ [periplasm] <=> 2-Dehydro-3-deoxy-D-gluconate [cytosol] + H+ [cytosol] | several | - | - | -
2-Demethylmenaquinone 8 diffusion extracellular to periplasm | 2-Demethylmenaquinone 8 [extracellular space] <=> 2-Demethylmenaquinone 8 [periplasm] | several | - | - | -
2-Demethylmenaquinone 8 uptake via ABC transporter, periplasmatic | 2-Demethylmenaquinone 8 [periplasm] + ATP [cytosol] + H2O [cytosol] => 2-Demethylmenaquinone 8 [cytosol] + ADP [cytosol] + H+ [cytosol] + phosphate [cytosol] | several | - | - | -
(3,4-dihydroxyphenyl)acetate diffusion extracellular to periplasm | (3,4-dihydroxyphenyl)acetate [extracellular space] <=> (3,4-dihydroxyphenyl)acetate [periplasm] | several | - | - | -
(3,4-dihydroxyphenyl)acetate transport in via proton symport reversible, periplasmatic | (3,4-dihydroxyphenyl)acetate [periplasm] + H+ [periplasm] <=> (3,4-dihydroxyphenyl)acetate [cytosol] + H+ [cytosol] | several | - | - | -
L-dopa diffusion extracellular to periplasm | L-dopa [extracellular space] <=> L-dopa [periplasm] | several | - | - | -
L-Dopa/Dopamine antiport, periplasmatic | L-dopa [periplasm] + Dopamine [cytosol] <=> L-dopa [cytosol] + Dopamine [periplasm] | several | - | - | -
Dopamine diffusion extracellular to periplasm | Dopamine [extracellular space] <=> Dopamine [periplasm] | several | - | - | -
3-Hydroxyphenylacetate diffusion extracellular to periplasm | 3-Hydroxyphenylacetate [extracellular space] <=> 3-Hydroxyphenylacetate [periplasm] | several | - | - | -
3-Hydroxyphenylacetate transport in via proton symport reversible, periplasmatic | 3-Hydroxyphenylacetate [periplasm] + H+ [periplasm] <=> 3-Hydroxyphenylacetate [cytosol] + H+ [cytosol] | several | - | - | -
4-Aminobutanoate diffusion extracellular to periplasm | 4-Aminobutanoate [extracellular space] <=> 4-Aminobutanoate [periplasm] | several | - | - | -
Transport of 4-Aminobutyrate  via Proton Symport, Reversible, periplasmatic | 4-Aminobutanoate [periplasm] + H+ [periplasm] <=> 4-Aminobutanoate [cytosol] + H+ [cytosol] | several | - | - | -
(4-hydroxyphenyl)acetaldehyde diffusion extracellular to periplasm | (4-hydroxyphenyl)acetaldehyde [extracellular space] <=> (4-hydroxyphenyl)acetaldehyde [periplasm] | several | - | - | -
(4-hydroxyphenyl)acetaldehyde transport in via proton symport reversible, periplasmatic | (4-hydroxyphenyl)acetaldehyde [periplasm] + H+ [periplasm] <=> (4-hydroxyphenyl)acetaldehyde [cytosol] + H+ [cytosol] | several | - | - | -
5-aminosalicylic acid (Mesalamine) diffusion extracellular to periplasm | 5-Aminosalicylic Acid (Mesalamine) [extracellular space] <=> 5-Aminosalicylic Acid (Mesalamine) [periplasm] | several | - | - | -
5-aminosalicylic acid permease, periplasmatic | 5-Aminosalicylic Acid (Mesalamine) [periplasm] <=> 5-Aminosalicylic Acid (Mesalamine) [cytosol] | several | - | - | -
5-Fluorouracil diffusion extracellular to periplasm | 5-Fluorouracil [extracellular space] <=> 5-Fluorouracil [periplasm] | several | - | - | -
5-Fluorouracil transport via Faciliated Diffusion, periplasmatic | 5-Fluorouracil [periplasm] <=> 5-Fluorouracil [cytosol] | several | - | - | -
7-Aminoclonazepam diffusion extracellular to periplasm | 7-Aminoclonazepam [extracellular space] <=> 7-Aminoclonazepam [periplasm] | several | - | - | -
N-Acetyl-5-Aminosalicylic Acid permease, periplasmatic | N-Acetyl-5-Aminosalicylic Acid [cytosol] <=> N-Acetyl-5-Aminosalicylic Acid [periplasm] | several | - | - | -
N-Acetyl-5-Aminosalicylic Acid diffusion extracellular to periplasm | N-Acetyl-5-Aminosalicylic Acid [extracellular space] <=> N-Acetyl-5-Aminosalicylic Acid [periplasm] | several | - | - | -
acetaldehyde diffusion extracellular to periplasm | Acetaldehyde [extracellular space] <=> Acetaldehyde [periplasm] | several | - | - | -
Acetaldehyde Reversible Transport, periplasmatic | Acetaldehyde [periplasm] <=> Acetaldehyde [cytosol] | several | - | - | -
N-acetyl-D-glucosamine diffusion extracellular to periplasm | N-acetyl-D-glucosamine [extracellular space] <=> N-acetyl-D-glucosamine [periplasm] | several | - | - | -
N-acetylglucosamine transport via proton symport irreversible, periplasmatic | N-acetyl-D-glucosamine [periplasm] + H+ [periplasm] => N-acetyl-D-glucosamine [cytosol] + H+ [cytosol] | several | - | - | -
N-Acetyl-D-glucosamine transport via PEP:Pyr PTS, periplasmatic | N-acetyl-D-glucosamine [periplasm] + Phosphoenolpyruvate [cytosol] => N-acetyl-D-glucosamine 6-phosphate(2-) [cytosol] + Pyruvate [cytosol] | several | - | - | -
Transport of Pyruvate Reversible via Proton Symport, periplasmatic | H+ [periplasm] + Pyruvate [periplasm] <=> H+ [cytosol] + Pyruvate [cytosol] | several | - | - | -
N-Acetylisoniazid permease, periplasmatic | N-Acetylisoniazid [cytosol] <=> N-Acetylisoniazid [periplasm] | several | - | - | -
N-Acetylisoniazid diffusion extracellular to periplasm | N-Acetylisoniazid [extracellular space] <=> N-Acetylisoniazid [periplasm] | several | - | - | -
N-acetylneuraminate diffusion extracellular to periplasm | N-acetylneuraminate [extracellular space] <=> N-acetylneuraminate [periplasm] | several | - | - | -
N-acetylneuraminic acid uptake via ABC transporter, periplasmatic | N-acetylneuraminate [periplasm] + ATP [cytosol] + H2O [cytosol] => N-acetylneuraminate [cytosol] + ADP [cytosol] + H+ [cytosol] + phosphate [cytosol] | several | - | - | -
acetate diffusion extracellular to periplasm | Acetate [extracellular space] <=> Acetate [periplasm] | several | - | - | -
acetate transporter, periplasmatic | Acetate [periplasm] <=> Acetate [cytosol] | several | - | - | -
Adenine diffusion extracellular to periplasm | Adenine [extracellular space] <=> Adenine [periplasm] | several | - | - | -
Adenosylcobalamin diffusion extracellular to periplasm | Adenosylcobalamin [extracellular space] <=> Adenosylcobalamin [periplasm] | several | - | - | -
Adenosylcobalamin transport via ABC system, periplasmatic | Adenosylcobalamin [periplasm] + ATP [cytosol] + H2O [cytosol] => Adenosylcobalamin [cytosol] + ADP [cytosol] + H+ [cytosol] + phosphate [cytosol] | several | - | - | -
Release of B12 by SIMPle Diffusion, periplasmatic | Adenosylcobalamin [cytosol] => Adenosylcobalamin [periplasm] | several | - | - | -
2-Oxoglutarate diffusion extracellular to periplasm | 2-Oxoglutarate [extracellular space] <=> 2-Oxoglutarate [periplasm] | several | - | - | -
2-oxoglutarate reversible transport via symport, periplasmatic | 2-Oxoglutarate [periplasm] + H+ [periplasm] <=> 2-Oxoglutarate [cytosol] + H+ [cytosol] | several | - | - | -
L-alanyl-L-aspartate diffusion extracellular to periplasm | L-alanyl-L-aspartate [extracellular space] <=> L-alanyl-L-aspartate [periplasm] | several | - | - | -
L-alanyl-L-aspartate transport via ABC system, periplasmatic | L-alanyl-L-aspartate [periplasm] + ATP [cytosol] + H2O [cytosol] => ADP [cytosol] + L-alanyl-L-aspartate [cytosol] + H+ [cytosol] + phosphate [cytosol] | several | - | - | -
L-alanyl-L-glutamine diffusion extracellular to periplasm | L-alanyl-L-glutamine [extracellular space] <=> L-alanyl-L-glutamine [periplasm] | several | - | - | -
L-alanyl-L-glutamine transport via ABC system, periplasmatic | L-alanyl-L-glutamine [periplasm] + ATP [cytosol] + H2O [cytosol] => ADP [cytosol] + L-alanyl-L-glutamine [cytosol] + H+ [cytosol] + phosphate [cytosol] | several | - | - | -
L-alanyl-L-glutamate diffusion extracellular to periplasm | L-alanyl-L-glutamate [extracellular space] <=> L-alanyl-L-glutamate [periplasm] | several | - | - | -
L-alanyl-L-glutamate transport via ABC system, periplasmatic | L-alanyl-L-glutamate [periplasm] + ATP [cytosol] + H2O [cytosol] => ADP [cytosol] + L-alanyl-L-glutamate [cytosol] + H+ [cytosol] + phosphate [cytosol] | several | - | - | -
L-alanylglycine diffusion extracellular to periplasm | L-alanylglycine [extracellular space] <=> L-alanylglycine [periplasm] | several | - | - | -
L-alanylglycine transport via ABC system, periplasmatic | L-alanylglycine [periplasm] + ATP [cytosol] + H2O [cytosol] => ADP [cytosol] + L-alanylglycine [cytosol] + H+ [cytosol] + phosphate [cytosol] | several | - | - | -
L-alanyl-L-histidine diffusion extracellular to periplasm | L-alanyl-L-histidine [extracellular space] <=> L-alanyl-L-histidine [periplasm] | several | - | - | -
L-alanyl-L-histidine transport via ABC system, periplasmatic | L-alanyl-L-histidine [periplasm] + ATP [cytosol] + H2O [cytosol] => ADP [cytosol] + L-alanyl-L-histidine [cytosol] + H+ [cytosol] + phosphate [cytosol] | several | - | - | -
L-alanyl-L-leucine diffusion extracellular to periplasm | L-alanyl-L-leucine [extracellular space] <=> L-alanyl-L-leucine [periplasm] | several | - | - | -
L-alanyl-L-leucine transport via ABC system, periplasmatic | L-alanyl-L-leucine [periplasm] + ATP [cytosol] + H2O [cytosol] => ADP [cytosol] + L-alanyl-L-leucine [cytosol] + H+ [cytosol] + phosphate [cytosol] | several | - | - | -
L-alanyl-L-threonine diffusion extracellular to periplasm | L-alanyl-L-threonine [extracellular space] <=> L-alanyl-L-threonine [periplasm] | several | - | - | -
L-alanyl-L-threonine transport via ABC system, periplasmatic | L-alanyl-L-threonine [periplasm] + ATP [cytosol] + H2O [cytosol] => ADP [cytosol] + L-alanyl-L-threonine [cytosol] + H+ [cytosol] + phosphate [cytosol] | several | - | - | -
D-alanine diffusion extracellular to periplasm | D-alanine [extracellular space] <=> D-alanine [periplasm] | several | - | - | -
D-Alanine Transport via Proton Symport, periplasmatic | D-alanine [periplasm] + H+ [periplasm] <=> D-alanine [cytosol] + H+ [cytosol] | several | - | - | -
L-alanine diffusion extracellular to periplasm | L-alanine [extracellular space] <=> L-alanine [periplasm] | several | - | - | -
Transport of Alanine via Pat4, periplasmatic | L-alanine [periplasm] <=> L-alanine [cytosol] | several | - | - | -
L-alanine transport in via proton symport, periplasmatic | L-alanine [periplasm] + H+ [periplasm] => L-alanine [cytosol] + H+ [cytosol] | several | - | - | -
Allantoin diffusion extracellular to periplasm | Allantoin [extracellular space] <=> Allantoin [periplasm] | several | - | - | -
Allatoin transport in via proton symport, periplasmatic | Allantoin [periplasm] + H+ [periplasm] <=> Allantoin [cytosol] + H+ [cytosol] | several | - | - | -
7-Amino Nitrozepam diffusion extracellular to periplasm | 7-Amino Nitrozepam [extracellular space] <=> 7-Amino Nitrozepam [periplasm] | several | - | - | -
Arabinotriose diffusion extracellular to periplasm | Arabinotriose [extracellular space] <=> Arabinotriose [periplasm] | several | - | - | -
D-Arabinose diffusion extracellular to periplasm | D-Arabinose [extracellular space] <=> D-Arabinose [periplasm] | several | - | - | -
D-Arabinose transport via proton symport, periplasmatic | D-Arabinose [periplasm] + H+ [periplasm] <=> D-Arabinose [cytosol] + H+ [cytosol] | several | - | - | -
L-arabinose diffusion extracellular to periplasm | L-arabinose [extracellular space] <=> L-arabinose [periplasm] | several | - | - | -
L-arabinose transport via ABC system, periplasmatic | L-arabinose [periplasm] + ATP [cytosol] + H2O [cytosol] => ADP [cytosol] + L-arabinose [cytosol] + H+ [cytosol] + phosphate [cytosol] | several | 3.6.3.17 | - | -
Arbutin diffusion extracellular to periplasm | Arbutin [extracellular space] <=> Arbutin [periplasm] | several | - | - | -
arbutin transport via PEP:Pyr PTS, periplasmatic | Arbutin [periplasm] + Phosphoenolpyruvate [cytosol] => Arbutin 6-phosphate [cytosol] + Pyruvate [cytosol] | several | - | - | -
L-arginine diffusion extracellular to periplasm | L-arginine [extracellular space] <=> L-arginine [periplasm] | several | - | - | -
Y+Lat2 Utilized Transport, periplasmatic | L-arginine [periplasm] + Ornithine [cytosol] <=> L-arginine [cytosol] + Ornithine [periplasm] | several | - | - | -
ornithine transport via ABC system, periplasmatic | ATP [cytosol] + H2O [cytosol] + Ornithine [periplasm] => ADP [cytosol] + H+ [cytosol] + Ornithine [cytosol] + phosphate [cytosol] | several | 3.6.3.21 | - | -
orntithine reversible transport in via proton symport, periplasmatic | H+ [periplasm] + Ornithine [periplasm] <=> H+ [cytosol] + Ornithine [cytosol] | several | - | - | -
putrescine/ornithine antiporter, periplasmatic | Ornithine [cytosol] + Putrescine [periplasm] <=> Ornithine [periplasm] + Putrescine [cytosol] | several | - | - | -
Ornithine diffusion extracellular to periplasm | Ornithine [extracellular space] <=> Ornithine [periplasm] | several | - | - | -
L-aspartate diffusion extracellular to periplasm | L-aspartate [extracellular space] <=> L-aspartate [periplasm] | several | - | - | -
L-aspartate transport via ABC system, periplasmatic | L-aspartate [periplasm] + ATP [cytosol] + H2O [cytosol] => ADP [cytosol] + L-aspartate [cytosol] + H+ [cytosol] + phosphate [cytosol] | several | 3.6.3.21 | - | -
Aspartate transport via proton symport (2 H) irreversible, periplasmatic | L-aspartate [periplasm] + 2 H+ [periplasm] => L-aspartate [cytosol] + 2 H+ [cytosol] | several | - | - | -
L-asparate transport via proton symport (3 H), periplasmatic | L-aspartate [periplasm] + 3 H+ [periplasm] => L-aspartate [cytosol] + 3 H+ [cytosol] | several | - | - | -
(R)-3-hydroxybutyrate diffusion extracellular to periplasm | (R)-3-hydroxybutyrate [extracellular space] <=> (R)-3-hydroxybutyrate [periplasm] | several | - | - | -
Transport of (R)-3-hydroxybutanoate [extraorganism-cytosol](passive), periplasmatic | (R)-3-hydroxybutyrate [periplasm] <=> (R)-3-hydroxybutyrate [cytosol] | several | - | - | -
Benzamide transport via proton symport, periplasm | Benzamide [periplasm] + H+ [periplasm] <=> Benzamide [cytosol] + H+ [cytosol] | several | - | - | -
beta-glucuronidase reaction product export Benzoate, periplasmatic | benzoate [cytosol] => benzoate [periplasm] | several | - | - | -
benzoate diffusion extracellular to periplasm | benzoate [extracellular space] <=> benzoate [periplasm] | several | - | - | -
chenodeoxycholate diffusion extracellular to periplasm | chenodeoxycholate [extracellular space] <=> chenodeoxycholate [periplasm] | several | - | - | -
calcium(2+) diffusion extracellular to periplasm | calcium(2+) [extracellular space] <=> calcium(2+) [periplasm] | several | 3.6.3.8 | - | -
Calcium transport via proton antiport, irreversible, periplasmatic | calcium(2+) [periplasm] + H+ [cytosol] => calcium(2+) [cytosol] + H+ [periplasm] | several | - | - | -
Cob(I)alamin diffusion extracellular to periplasm | Cob(I)alamin [extracellular space] <=> Cob(I)alamin [periplasm] | several | - | - | -
Cob(1)alamin transport via ABC system, periplasmatic | ATP [cytosol] + Cob(I)alamin [periplasm] + H2O [cytosol] => ADP [cytosol] + Cob(I)alamin [cytosol] + H+ [cytosol] + phosphate [cytosol] | several | 3.6.3.33 | - | -
Cobalamin secretion, periplasmatic | Cob(I)alamin [cytosol] => Cob(I)alamin [periplasm] | several | - | - | -
Cob(II)alamin diffusion extracellular to periplasm | Cob(II)alamin [extracellular space] <=> Cob(II)alamin [periplasm] | several | - | - | -
Cob(II)alamin transport via ABC system, periplasmatic | ATP [cytosol] + Cob(II)alamin [periplasm] + H2O [cytosol] => ADP [cytosol] + Cob(II)alamin [cytosol] + H+ [cytosol] + phosphate [cytosol] | several | - | - | -
cadmium transport out via ABC system, periplasmatic | ATP [cytosol] + Cadmium [cytosol] + H2O [cytosol] => ADP [cytosol] + Cadmium [periplasm] + H+ [cytosol] + phosphate [cytosol] | several | - | - | -
Cadmium diffusion extracellular to periplasm | Cadmium [extracellular space] <=> Cadmium [periplasm] | several | - | - | -
L-cysteinylglycine diffusion extracellular to periplasm | L-cysteinylglycine [extracellular space] <=> L-cysteinylglycine [periplasm] | several | - | - | -
L-cysteinylglycine transport via ABC system, periplasmatic | ATP [cytosol] + L-cysteinylglycine [periplasm] + H2O [cytosol] => ADP [cytosol] + L-cysteinylglycine [cytosol] + H+ [cytosol] + phosphate [cytosol] | several | - | - | -
Chloramphenicol diffusion extracellular to periplasm | Chloramphenicol [extracellular space] <=> Chloramphenicol [periplasm] | several | - | - | -
Cholate diffusion extracellular to periplasm | Cholate [extracellular space] <=> Cholate [periplasm] | several | - | - | -
Citrate diffusion extracellular to periplasm | Citrate [extracellular space] <=> Citrate [periplasm] | several | - | - | -
citrate transport in via proton symport, periplasmatic | Citrate [periplasm] + H+ [periplasm] => Citrate [cytosol] + H+ [cytosol] | several | - | - | -
Citrate transport via succinate antiport, periplasmatic | Citrate [periplasm] + Succinate [cytosol] <=> Citrate [cytosol] + Succinate [periplasm] | several | - | - | -
succinate transport via proton symport (2 H), periplasmatic | 2 H+ [periplasm] + Succinate [periplasm] => 2 H+ [cytosol] + Succinate [cytosol] | several | - | - | -
Succinate transport via diffusion, periplasmatic | Succinate [cytosol] <=> Succinate [periplasm] | several | - | - | -
Succintate transport via proton symport (3 H), periplasmatic | 3 H+ [periplasm] + Succinate [periplasm] => 3 H+ [cytosol] + Succinate [cytosol] | several | - | - | -
Succinate diffusion extracellular to periplasm | Succinate [extracellular space] <=> Succinate [periplasm] | several | - | - | -
Chloride diffusion extracellular to periplasm | Chloride [extracellular space] <=> Chloride [periplasm] | several | - | - | -
Major Facilitator(MFS) TCDB:2.A.1.14.6, periplasmatic | Chloride [periplasm] <=> Chloride [cytosol] | several | - | - | -
carbon dioxide diffusion extracellular to periplasm | CO2 [extracellular space] <=> CO2 [periplasm] | several | - | - | -
CO2 Transporter via Diffusion, periplasmatic | CO2 [periplasm] <=> CO2 [cytosol] | several | - | - | -
Co2+ diffusion extracellular to periplasm | Co2+ [extracellular space] <=> Co2+ [periplasm] | several | - | - | -
cobalt transport in/out via permease (no H+), periplasmatic | Co2+ [cytosol] <=> Co2+ [periplasm] | several | - | - | -
L-Carnitine diffusion extracellular to periplasm | L-Carnitine [extracellular space] <=> L-Carnitine [periplasm] | several | - | - | -
Carnitine/butyrobetaine antiporter, periplasmatic | L-Carnitine [periplasm] + gamma-butyrobetaine [cytosol] <=> L-Carnitine [cytosol] + gamma-butyrobetaine [periplasm] | several | - | - | -
gamma-butyrobetaine diffusion extracellular to periplasm | gamma-butyrobetaine [extracellular space] <=> gamma-butyrobetaine [periplasm] | several | - | - | -
cytosine diffusion extracellular to periplasm | cytosine [extracellular space] <=> cytosine [periplasm] | several | - | - | -
cytosine transport in via proton symport, periplasmatic | cytosine [periplasm] + H+ [periplasm] => cytosine [cytosol] + H+ [cytosol] | several | - | - | -
crotonobetaine diffusion extracellular to periplasm | crotonobetaine [extracellular space] <=> crotonobetaine [periplasm] | several | - | - | -
Crotonobetaine transport, periplasmatic | crotonobetaine [cytosol] => crotonobetaine [periplasm] | several | - | - | -
Cu2+ diffusion extracellular to periplasm | Cu2+ [extracellular space] <=> Cu2+ [periplasm] | several | - | - | -
Copper transport via ABC system, periplasmatic | ATP [cytosol] + Cu2+ [periplasm] + H2O [cytosol] => ADP [cytosol] + Cu2+ [cytosol] + H+ [cytosol] + phosphate [cytosol] | several | - | - | -
Copper export via ATPase, periplasmatic | ATP [cytosol] + Cu2+ [cytosol] + H2O [cytosol] => ADP [cytosol] + Cu2+ [periplasm] + H+ [cytosol] + phosphate [cytosol] | several | - | - | -
L-cysteine diffusion extracellular to periplasm | L-cysteine [extracellular space] <=> L-cysteine [periplasm] | several | - | - | -
L-cysteine reversible transport via proton symport, periplasmatic | L-cysteine [periplasm] + H+ [periplasm] <=> L-cysteine [cytosol] + H+ [cytosol] | several | - | - | -
Clonazepam diffusion extracellular to periplasm | Clonazepam [extracellular space] <=> Clonazepam [periplasm] | several | - | - | -
deoxycholic acid diffusion extracellular to periplasm | deoxycholic acid [extracellular space] <=> deoxycholic acid [periplasm] | several | - | - | -
Gemcitabine diffusion extracellular to periplasm | Gemcitabine [extracellular space] <=> Gemcitabine [periplasm] | several | - | - | -
Cytidine Deaminase (Gemcitabine), periplasmatic | Gemcitabine + H2O + H+ => 2,2-Difluorodeoxyuridine + Ammonium | periplasm | - | - | -
2,2-Difluorodeoxyuridine diffusion extracellular to periplasm | 2,2-Difluorodeoxyuridine [extracellular space] <=> 2,2-Difluorodeoxyuridine [periplasm] | several | - | - | -
glycochenodeoxycholate diffusion extracellular to periplasm | glycochenodeoxycholate [extracellular space] <=> glycochenodeoxycholate [periplasm] | several | - | - | -
Dimethyl sulfoxide diffusion extracellular to periplasm | Dimethyl sulfoxide [extracellular space] <=> Dimethyl sulfoxide [periplasm] | several | - | - | -
Dimethyl sulfide diffusion extracellular to periplasm | Dimethyl sulfide [extracellular space] <=> Dimethyl sulfide [periplasm] | several | - | - | -
2-deoxy-D-ribose diffusion extracellular to periplasm | 2-deoxy-D-ribose [extracellular space] <=> 2-deoxy-D-ribose [periplasm] | several | - | - | -
Deoxyribose transport via ABC system, periplasmatic | ATP [cytosol] + 2-deoxy-D-ribose [periplasm] + H2O [cytosol] => ADP [cytosol] + 2-deoxy-D-ribose [cytosol] + H+ [cytosol] + phosphate [cytosol] | several | - | - | -
etha[c] diffusion extracellular to periplasm | Ethanolamine [extracellular space] <=> Ethanolamine [periplasm] | several | - | - | -
Ethanolamine transport in via proton symport, periplasmatic | Ethanolamine [periplasm] + H+ [periplasm] => Ethanolamine [cytosol] + H+ [cytosol] | several | - | - | -
ethanol diffusion extracellular to periplasm | Ethanol [extracellular space] <=> Ethanol [periplasm] | several | - | - | -
ethanol reversible transport via proton symport, periplasmatic | Ethanol [periplasm] + H+ [periplasm] <=> Ethanol [cytosol] + H+ [cytosol] | several | - | - | -
5-Fluorocytosine diffusion extracellular to periplasm | 5-Fluorocytosine [extracellular space] <=> 5-Fluorocytosine [periplasm] | several | - | - | -
5-fluorocytosine transport via Faciliated Diffusion, periplasmatic | 5-Fluorocytosine [periplasm] <=> 5-Fluorocytosine [cytosol] | several | - | - | -
Fe2+ diffusion extracellular to periplasm | Fe2+ [extracellular space] <=> Fe2+ [periplasm] | several | - | - | -
iron (II) transport via ABC system, periplasmatic | ATP [cytosol] + Fe2+ [periplasm] + H2O [cytosol] => ADP [cytosol] + Fe2+ [cytosol] + H+ [cytosol] + phosphate [cytosol] | several | - | - | -
Fe3+ diffusion extracellular to periplasm | Fe3+ [extracellular space] <=> Fe3+ [periplasm] | several | - | - | -
iron (III) transport via ABC system, periplasmatic | ATP [cytosol] + Fe3+ [periplasm] + H2O [cytosol] => ADP [cytosol] + Fe3+ [cytosol] + H+ [cytosol] + phosphate [cytosol] | several | 3.6.3.30 | - | -
Ferrichrome diffusion extracellular to periplasm | Ferrichrome [extracellular space] <=> Ferrichrome [periplasm] | several | - | - | -
Ferrichrome transport via ABC module, periplasmatic | ATP [cytosol] + Ferrichrome [periplasm] + H2O [cytosol] => ADP [cytosol] + Ferrichrome [cytosol] + H+ [cytosol] + phosphate [cytosol] | several | 3.6.3.34 | - | -
Formate diffusion extracellular to periplasm | Formate [extracellular space] <=> Formate [periplasm] | several | - | - | -
formate transport in via proton symport, periplasmatic | Formate [periplasm] + H+ [periplasm] <=> Formate [cytosol] + H+ [cytosol] | several | - | - | -
D-Fructose diffusion extracellular to periplasm | D-Fructose [extracellular space] <=> D-Fructose [periplasm] | several | - | - | -
D-fructose transport via PEP:Pyr PTS, periplasmatic | D-Fructose [periplasm] + Phosphoenolpyruvate [cytosol] => D-Fructose 1-phosphate [cytosol] + Pyruvate [cytosol] | several | - | - | -
L-Fucose 1-phosphate diffusion extracellular to periplasm | L-Fucose 1-phosphate [extracellular space] <=> L-Fucose 1-phosphate [periplasm] | several | - | - | -
Fucose 1-phosphate transport via phosphate antiport, periplasmatic | L-Fucose 1-phosphate [periplasm] + 2 phosphate [cytosol] <=> L-Fucose 1-phosphate [cytosol] + 2 phosphate [periplasm] | several | - | - | -
L-fucose diffusion extracellular to periplasm | L-fucose [extracellular space] <=> L-fucose [periplasm] | several | - | - | -
L-fucose transport via proton symport (2 per proton), periplasmatic | 2 L-fucose [periplasm] + H+ [periplasm] <=> 2 L-fucose [cytosol] + H+ [cytosol] | several | - | - | -
Fumarate diffusion extracellular to periplasm | Fumarate [extracellular space] <=> Fumarate [periplasm] | several | - | - | -
Fumarate transport via proton symport (2 H), periplasmatic | Fumarate [periplasm] + 2 H+ [periplasm] => Fumarate [cytosol] + 2 H+ [cytosol] | several | - | - | -
fumarate reversible transport via symport, periplasmatic | Fumarate [periplasm] + H+ [periplasm] <=> Fumarate [cytosol] + H+ [cytosol] | several | - | - | -
D-Glucose 6-phosphate diffusion extracellular to periplasm | D-Glucose 6-phosphate [extracellular space] <=> D-Glucose 6-phosphate [periplasm] | several | - | - | -
Glucose-6-phosphate transport via phosphate antiport, periplasmatic | D-Glucose 6-phosphate [periplasm] + 2 phosphate [cytosol] => D-Glucose 6-phosphate [cytosol] + 2 phosphate [periplasm] | several | - | - | -
D-Galactonate diffusion extracellular to periplasm | D-Galactonate [extracellular space] <=> D-Galactonate [periplasm] | several | - | - | -
D-galactonate transport via proton symport, reversible, periplasmatic | D-Galactonate [periplasm] + H+ [periplasm] <=> D-Galactonate [cytosol] + H+ [cytosol] | several | - | - | -
D-Galactarate diffusion extracellular to periplasm | D-Galactarate [extracellular space] <=> D-Galactarate [periplasm] | several | - | - | -
galactarate transport in via proton symport, periplasmatic | D-Galactarate [periplasm] + H+ [periplasm] <=> D-Galactarate [cytosol] + H+ [cytosol] | several | - | - | -
galactitol diffusion extracellular to periplasm | galactitol [extracellular space] <=> galactitol [periplasm] | several | - | - | -
Galactitol transport via PEP:Pyr PTS, periplasmatic | galactitol [periplasm] + Phosphoenolpyruvate [cytosol] => Galactitol 1-phosphate [cytosol] + Pyruvate [cytosol] | several | - | - | -
galacturonate transport in via proton symport, periplasmatic | D-Galacturonate [cytosol] + H+ [cytosol] <=> D-Galacturonate [periplasm] + H+ [periplasm] | several | - | - | -
D-Galacturonate diffusion extracellular to periplasm | D-Galacturonate [extracellular space] <=> D-Galacturonate [periplasm] | several | - | - | -
D-Galactose diffusion extracellular to periplasm | D-Galactose [extracellular space] <=> D-Galactose [periplasm] | several | - | - | -
D-galactose transport via ABC system, periplasmatic | ATP [cytosol] + D-Galactose [periplasm] + H2O [cytosol] => ADP [cytosol] + D-Galactose [cytosol] + H+ [cytosol] + phosphate [cytosol] | several | 3.6.3.17 | - | -
D-Galactose Transport via Proton Symport, periplasmatic | D-Galactose [periplasm] + 2 H+ [periplasm] <=> D-Galactose [cytosol] + 2 H+ [cytosol] | several | - | - | -
D-Glucosamine diffusion extracellular to periplasm | D-Glucosamine [extracellular space] <=> D-Glucosamine [periplasm] | several | - | - | -
D-glucosamine transport via PEP:Pyr PTS, periplasmatic | D-Glucosamine [periplasm] + Phosphoenolpyruvate [cytosol] => D-Glucosamine 6-phosphate [cytosol] + Pyruvate [cytosol] | several | - | - | -
glucosamine transport (proton symport), periplasmatic | D-Glucosamine [periplasm] + H+ [periplasm] <=> D-Glucosamine [cytosol] + H+ [cytosol] | several | - | - | -
gamma-butyrobetaine transport, periplasmatic | gamma-butyrobetaine [cytosol] => gamma-butyrobetaine [periplasm] | several | - | - | -
glycolaldehyde diffusion extracellular to periplasm | glycolaldehyde [extracellular space] <=> glycolaldehyde [periplasm] | several | - | - | -
Glycoaldehydye reversible transport, periplasmatic | glycolaldehyde [periplasm] <=> glycolaldehyde [cytosol] | several | - | - | -
Glycocholate diffusion extracellular to periplasm | glycocholate [extracellular space] <=> glycocholate [periplasm] | several | - | - | -
D-gluconate diffusion extracellular to periplasm | D-gluconate [extracellular space] <=> D-gluconate [periplasm] | several | - | - | -
D-gluconate transport via proton symport, reversible, periplasmatic | D-gluconate [periplasm] + H+ [periplasm] <=> D-gluconate [cytosol] + H+ [cytosol] | several | - | - | -
D-glucarate(2-) diffusion extracellular to periplasm | D-glucarate(2-) [extracellular space] <=> D-glucarate(2-) [periplasm] | several | - | - | -
glucarate transport in via proton symport, periplasmatic | D-glucarate(2-) [periplasm] + H+ [periplasm] <=> D-glucarate(2-) [cytosol] + H+ [cytosol] | several | - | - | -
D-glucuronate diffusion extracellular to periplasm | D-glucuronate [extracellular space] <=> D-glucuronate [periplasm] | several | - | - | -
glucuronate transport in via proton symport, periplasmatic | D-glucuronate [periplasm] + H+ [periplasm] <=> D-glucuronate [cytosol] + H+ [cytosol] | several | - | - | -
D-glucose diffusion extracellular to periplasm | D-glucose [extracellular space] <=> D-glucose [periplasm] | several | - | - | -
D-glucose transport via ABC system, periplasmatic | ATP [cytosol] + D-glucose [periplasm] + H2O [cytosol] => ADP [cytosol] + D-glucose [cytosol] + H+ [cytosol] + phosphate [cytosol] | several | 3.6.3.17 | - | -
D-glucose transport via PEP:Pyr PTS, periplasmatic | D-glucose [periplasm] + Phosphoenolpyruvate [cytosol] => D-Glucose 6-phosphate [cytosol] + Pyruvate [cytosol] | several | - | - | -
D-glucose transport in via proton symport, periplasmatic | D-glucose [periplasm] + H+ [periplasm] => D-glucose [cytosol] + H+ [cytosol] | several | - | - | -
L-glutamine diffusion extracellular to periplasm | L-glutamine [extracellular space] <=> L-glutamine [periplasm] | several | - | - | -
L-glutamine transport via ABC system, periplasmatic | ATP [cytosol] + L-glutamine [periplasm] + H2O [cytosol] => ADP [cytosol] + L-glutamine [cytosol] + H+ [cytosol] + phosphate [cytosol] | several | 3.6.3.21 | - | -
L-glutamate diffusion extracellular to periplasm | L-glutamate [extracellular space] <=> L-glutamate [periplasm] | several | - | - | -
L-glutamate transport via ABC system, periplasmatic | ATP [cytosol] + L-glutamate [periplasm] + H2O [cytosol] => ADP [cytosol] + L-glutamate [cytosol] + H+ [cytosol] + phosphate [cytosol] | several | 3.6.3.21 | - | -
L-glutamate transport via proton symport, reversible, periplasmatic | L-glutamate [periplasm] + H+ [periplasm] <=> L-glutamate [cytosol] + H+ [cytosol] | several | - | - | -
Major Facilitator (Mfs) Tcdb:2.A.18.6.3, periplasmatic | L-glutamate [periplasm] + Sodium [periplasm] => L-glutamate [cytosol] + Sodium [cytosol] | several | - | - | -
Glycyl-L-asparagine diffusion extracellular to periplasm | Glycyl-L-asparagine [extracellular space] <=> Glycyl-L-asparagine [periplasm] | several | - | - | -
Glycyl-L-asparagine transport via ABC system, periplasmatic | ATP [cytosol] + Glycyl-L-asparagine [periplasm] + H2O [cytosol] => ADP [cytosol] + Glycyl-L-asparagine [cytosol] + H+ [cytosol] + phosphate [cytosol] | several | - | - | -
Glycyl-L-aspartate diffusion extracellular to periplasm | Glycyl-L-aspartate [extracellular space] <=> Glycyl-L-aspartate [periplasm] | several | - | - | -
Glycyl-L-aspartate transport via ABC system, periplasmatic | ATP [cytosol] + Glycyl-L-aspartate [periplasm] + H2O [cytosol] => ADP [cytosol] + Glycyl-L-aspartate [cytosol] + H+ [cytosol] + phosphate [cytosol] | several | - | - | -
glycine betaine diffusion extracellular to periplasm | glycine betaine [extracellular space] <=> glycine betaine [periplasm] | several | - | - | -
Glycine betaine transport via ABC system, periplasmatic | ATP [cytosol] + glycine betaine [periplasm] + H2O [cytosol] => ADP [cytosol] + glycine betaine [cytosol] + H+ [cytosol] + phosphate [cytosol] | several | - | - | -
Glycerol 3-phosphate diffusion extracellular to periplasm | Glycerol 3-phosphate [extracellular space] <=> Glycerol 3-phosphate [periplasm] | several | - | - | -

Subsystem: Transport, periplasmatic